Degradation of aromatic compounds - Oceanicoccus sagamiensis
KEGG pathway osg01220
Organism: Oceanicoccus sagamiensis (Prokaryotes > Bacteria > other Gammaproteobacteria > Oceanicoccus)
Projected from a reference pathway through KEGG orthologs, so not all of it need apply to this organism.
Class: Pathway map

Microorganisms are known to be capable of degrading diverse chemical substances including man-made chemicals in the environment that are mostly aromatic compounds. This diagram illustrates combination patterns of reaction modules for biodegradation of aromatic compounds, consisting of three main types of ring dihydroxylation modules, followed by meta- or ortho-cleavage modules, together with an optional preprocessing module for converting methyl group to carboxyl group on the aromatic ring.

Reactions
- trans-Cinnamate => cis-3-(3-Carboxyethenyl)-3,5-cyclohexadiene-1,2-diol. trans-Cinnamate + Oxygen + NADH + H+ <=> cis-3-(3-Carboxyethenyl)-3,5-cyclohexadiene-1,2-diol + NAD+ (R06783, EC 1.14.12.19). Catalysed by 3-phenylpropionate/trans-cinnamate dioxygenase ferredoxin component: BST96_03565.
- trans-3-Hydroxycinnamate => trans-2,3-Dihydroxycinnamate. trans-3-Hydroxycinnamate + Oxygen + NADH + H+ <=> trans-2,3-Dihydroxycinnamate + H2O + NAD+ (R06787, EC 1.14.13.127). Catalysed by 3-(3-hydroxy-phenyl)propionate hydroxylase: BST96_17355.
- 2-Carboxy-2,5-dihydro-5-oxofuran-2-acetate => 2-Oxo-2,3-dihydrofuran-5-acetate. 2-Carboxy-2,5-dihydro-5-oxofuran-2-acetate <=> 2-Oxo-2,3-dihydrofuran-5-acetate + CO2 (R03470, EC 4.1.1.44). Catalysed by 4-carboxymuconolactone decarboxylase: BST96_02905.
- Phenol => 4-Hydroxybenzoate. 4-Hydroxybenzoate <=> Phenol + CO2 (R01238, EC 4.1.1.61). Catalysed by flavin prenyltransferase: BST96_04040.
- 2,4-Dichlorophenol => 3,5-Dichlorocatechol. 2,4-Dichlorophenol + Oxygen + NADPH + H+ <=> 3,5-Dichlorocatechol + NADP+ + H2O (R03997, EC 1.14.13.20). Catalysed by 2,4-dichlorophenol 6-monooxygenase: BST96_10705.
- 4-Chlorophenol => 4-Chlorocatechol. 4-Chlorophenol + Oxygen + NADPH + H+ <=> 4-Chlorocatechol + NADP+ + H2O (R05441, EC 1.14.13.20). Catalysed by 2,4-dichlorophenol 6-monooxygenase: BST96_10705.
- 3-(3-Hydroxyphenyl)propanoic acid => 3-(2,3-Dihydroxyphenyl)propanoate. 3-(3-Hydroxyphenyl)propanoic acid + Oxygen + NADH + H+ <=> 3-(2,3-Dihydroxyphenyl)propanoate + H2O + NAD+ (R06786, EC 1.14.13.127). Catalysed by 3-(3-hydroxy-phenyl)propionate hydroxylase: BST96_17355.
- Phenylpropanoate => cis-3-(Carboxy-ethyl)-3,5-cyclo-hexadiene-1,2-diol. Phenylpropanoate + Oxygen + NADH + H+ <=> cis-3-(Carboxy-ethyl)-3,5-cyclo-hexadiene-1,2-diol + NAD+ (R06782, EC 1.14.12.19). Catalysed by 3-phenylpropionate/trans-cinnamate dioxygenase ferredoxin component: BST96_03565.
- 1-Hydroxymethylnaphthalene => 1-Naphthaldehyde. 1-Hydroxymethylnaphthalene + NAD+ <=> 1-Naphthaldehyde + NADH + H+ (R06917, EC 1.1.1.1). Catalysed by S-(hydroxymethyl)glutathione dehydrogenase / alcohol dehydrogenase: BST96_18450.
- (2-Naphthyl)methanol => 2-Naphthaldehyde. (2-Naphthyl)methanol + NAD+ <=> 2-Naphthaldehyde + NADH + H+ (R06927, EC 1.1.1.1). Catalysed by S-(hydroxymethyl)glutathione dehydrogenase / alcohol dehydrogenase: BST96_18450.
